One subsystem of Achromobacter xylosoxidans GCA_022444285.1 (cristalzucsd/Achromobacter_xylosoxidans), a genome-scale metabolic model of Achromobacter xylosoxidans: 189 reactions and 156 genes (part 2 of 2).
The model file names no subsystems; reactions are grouped by the subsystem or pathway that their identifiers have in BiGG, VMH, KEGG or MetaCyc, so a group may be only a fragment of its pathway.

- H+ + 1-hydroxy-2-methyl-2-(E)-butenyl 4-diphosphate + Nicotinamide adenine dinucleotide - reduced => Nicotinamide adenine dinucleotide + H2O + Isopentenyl diphosphate in the cytoplasm. 1-hydroxy-2-methyl-2-(E)-butenyl 4-diphosphate reductase (ipdp) (EC 1.17.1.2), encoded by G_MCH1988008__46__1.
- 3 H2O + GTP => 2 H+ + Diphosphate + Formate + 2,5-Diamino-6-(ribosylamino)-4-(3H)-pyrimidinone 5'-phosphate in the cytoplasm. GTP cyclohydrolase II (25drapp) (EC 3.5.4.25), encoded by G_MCH1984742__46__1.
- H+ + H2O + 2,5-Diamino-6-(ribosylamino)-4-(3H)-pyrimidinone 5'-phosphate => 5-Amino-6-(5'-phosphoribosylamino)uracil + Ammonium in the cytoplasm. Diaminohydroxyphosphoribosylaminopryrimidine deaminase (25drapp) (EC 3.5.4.26), encoded by G_MCH1986541__46__1.
- H+ + 5-Amino-6-(5'-phosphoribosylamino)uracil + Nicotinamide adenine dinucleotide phosphate - reduced => Nicotinamide adenine dinucleotide phosphate + 5-Amino-6-(5'-phosphoribitylamino)uracil in the cytoplasm. 5-amino-6-(5-phosphoribosylamino)uracil reductase (EC 1.1.1.193), encoded by G_MCH1986541__46__1.
- H2O + 5-Amino-6-(5'-phosphoribitylamino)uracil => Phosphate + 4-(1-D-Ribitylamino)-5-aminouracil in the cytoplasm. Pyrimidine phosphatase (EC 3.1.3.104, 3.1.3.-), no gene assigned.
- Chorismate + L-Glutamine => L-Glutamate + 4-amino-4-deoxychorismate in the cytoplasm. 4-amino-4-deoxychorismate synthase (EC 2.6.1.85), encoded by G_MCH1988751__46__1 and (G_MCH1988436__46__1 or G_MCH1988436__46__1).
- 4-amino-4-deoxychorismate => H+ + Pyruvate + 4-Aminobenzoate in the cytoplasm. 4-aminobenzoate synthase (EC 4.1.3.38), encoded by G_MCH1988437__46__1.
- 6-hydroxymethyl-dihydropterin pyrophosphate + 4-Aminobenzoate => Diphosphate + Dihydropteroate in the cytoplasm. Dihydropteroate synthase (EC 2.5.1.15), encoded by G_MCH1988923__46__1.
- ATP + L-Glutamate + Dihydropteroate => H+ + ADP + Phosphate + 7,8-Dihydrofolate in the cytoplasm. Dihydrofolate synthase (EC 6.3.2.12, 6.3.2.17), encoded by G_MCH1987900__46__1.
- H+ + Nicotinamide adenine dinucleotide phosphate - reduced + 7,8-Dihydrofolate <=> 5,6,7,8-Tetrahydrofolate + Nicotinamide adenine dinucleotide phosphate in the cytoplasm. Dihydrofolate reductase (EC 1.5.1.3), encoded by G_MCH1984636__46__1.
- H2O + 4-aminobenzoyl-glutamate <=> L-Glutamate + 4-Aminobenzoate in the cytoplasm. P-aminobenzoyl-glutamate hydrolase, encoded by G_MCH1987987__46__1.
- ATP + L-Glutamate + TRNA (Glu) => L-Glutamyl-tRNA(Glu) + Diphosphate + AMP in the cytoplasm. Glutamyl-tRNA synthetase (EC 6.1.1.17, 6.1.1.24), encoded by G_MCH1986512__46__1.
- H+ + L-Glutamyl-tRNA(Glu) + Nicotinamide adenine dinucleotide phosphate - reduced => L-Glutamate 1-semialdehyde + Nicotinamide adenine dinucleotide phosphate + TRNA (Glu) in the cytoplasm. Glutamyl-tRNA reductase (EC 1.2.1.70), encoded by G_MCH1988635__46__1.
- L-Glutamate 1-semialdehyde <=> 5-Amino-4-oxopentanoate in the cytoplasm. Glutamate-1-semialdehyde aminotransferase (EC 5.4.3.8), encoded by G_MCH1987508__46__1.
- 2 5-Amino-4-oxopentanoate => H+ + 2 H2O + Porphobilinogen in the cytoplasm. Porphobilinogen synthase (EC 4.2.1.24), encoded by G_MCH1985889__46__1.
- H2O + 4 Porphobilinogen => 4 Ammonium + Hydroxymethylbilane in the cytoplasm. Hydroxymethylbilane synthase (EC 2.5.1.61, 4.3.1.8), encoded by G_MCH1988115__46__1.
- Hydroxymethylbilane => Uroporphyrinogen III + H2O in the cytoplasm. Uroporphyrinogen-III synthase (EC 4.2.1.75), encoded by G_MCH1988116__46__1.
- 4 H+ + Uroporphyrinogen III => Coproporphyrinogen III + 4 CO2 in the cytoplasm. Uroporphyrinogen decarboxylase (uroporphyrinogen III) (EC 4.1.1.37), encoded by G_MCH1989415__46__1.
- 2 S-Adenosyl-L-methionine + Coproporphyrinogen III => 2 L-Methionine + 2 5'-Deoxyadenosine + Protoporphyrinogen IX + 2 CO2 in the cytoplasm. Oxygen Independent coproporphyrinogen-III oxidase (EC 1.3.98.3, 1.3.99.22), encoded by G_MCH1985595__46__1.
- 1.5 O2 + Protoporphyrinogen IX => Protoporphyrin + 3 H2O in the cytoplasm. Protoporphyrinogen oxidase (aerobic) (EC 1.3.3.4), encoded by G_MCH1984959__46__1.
- 3 Fumarate + Protoporphyrinogen IX => Protoporphyrin + 3 Succinate in the cytoplasm. Protoporphyrinogen oxidase (anaerobic) (EC 1.3.3.4), no gene assigned.
- 2 H+ + O2 + Coproporphyrinogen III => 2 H2O + Protoporphyrinogen IX + 2 CO2 in the cytoplasm. Coproporphyrinogen oxidase (O2 required) (EC 1.3.3.3), encoded by G_MCH1990011__46__1.
- 2 S-Adenosyl-L-methionine + Uroporphyrinogen III => H+ + Dihydrosirohydrochlorin + 2 S-Adenosyl-L-homocysteine in the cytoplasm. Uroporphyrinogen methyltransferase (EC 2.1.1.107), encoded by G_MCH1987719__46__1 or G_MCH1988117__46__1.
- Nicotinamide adenine dinucleotide + Dihydrosirohydrochlorin => H+ + Sirohydrochlorin + Nicotinamide adenine dinucleotide - reduced in the cytoplasm. Sirohydrochlorin dehydrogenase (NAD) (EC 1.3.1.76), encoded by G_MCH1987719__46__1.
- 2-Oxo-3-hydroxy-4-phosphobutanoate + L-Glutamate <=> 2-Oxoglutarate + O-Phospho-4-hydroxy-L-threonine in the cytoplasm. O-Phospho-4-hydroxy-L-threonine:2-oxoglutarate aminotransferase (EC 2.6.1.52), encoded by G_MCH1989067__46__1.
- L-Cysteine + ATP + L-Glutamate => H+ + ADP + Phosphate + Gamma-L-Glutamyl-L-cysteine in the cytoplasm. Gamma-glutamylcysteine synthetase (EC 6.3.2.2), encoded by G_MCH1986420__46__1.
- ATP + Glycine + Gamma-L-Glutamyl-L-cysteine => H+ + Reduced glutathione + ADP + Phosphate in the cytoplasm. Glutathione synthetase (EC 6.3.2.3), encoded by G_MCH1985600__46__1.
- H+ + Nicotinamide adenine dinucleotide - reduced + Flavin adenine dinucleotide oxidized => Flavin adenine dinucleotide reduced + Nicotinamide adenine dinucleotide in the cytoplasm. FAD reductase (EC 1.5.1.37, 1.5.1.36, 1.5.1.45), encoded by G_MCH1985435__46__1.
- ATP + GTP => H+ + Guanosine 3'-diphosphate 5'-triphosphate + AMP in the cytoplasm. GTP diphosphokinase (EC 2.7.6.5), encoded by G_MCH1986093__46__1.
- Guanosine 3'-diphosphate 5'-triphosphate + H2O => H+ + Phosphate + Guanosine 3',5'-bis(diphosphate) in the cytoplasm. Guanosine-5'-triphosphate,3'-diphosphate diphosphatase (EC 3.6.1.40, 3.6.1.11), encoded by G_MCH1988926__46__1 or G_MCH1988926__46__1.
- H2O + Guanosine 3',5'-bis(diphosphate) => GDP + Diphosphate in the cytoplasm. Guanosine-3',5'-bis(diphosphate) 3'-diphosphatase (EC 3.1.7.2), encoded by G_MCH1986882__46__1.
- Guanosine 3'-diphosphate 5'-triphosphate + H2O => Diphosphate + GTP in the cytoplasm. Guanosine 3'-diphosphate 5'-triphosphate 3'-diphosphatase (EC 3.1.7.2), encoded by G_MCH1986882__46__1.
- Apoprotein + Coenzyme A => H+ + Adenosine 3',5'-bisphosphate + Acyl carrier protein in the cytoplasm. Acyl-carrier protein synthase (EC 2.7.8.7), encoded by G_MCH1987321__46__1.
- H+ + L-Aspartate => Beta-Alanine + CO2 in the cytoplasm. Aspartate 1-decarboxylase (EC 4.1.1.15, 4.1.1.11), encoded by G_MCH1985434__46__1.
- Beta-Alanine + ATP + (R)-Pantoate => H+ + (R)-Pantothenate + Diphosphate + AMP in the cytoplasm. Pantothenate synthase (EC 6.3.2.1), encoded by G_MCH1987550__46__1.
- (R)-Pantothenate + ATP => H+ + ADP + D-4'-Phosphopantothenate in the cytoplasm. Pantothenate kinase (EC 2.7.1.33), encoded by G_MCH1987050__46__1.
- CTP + L-Cysteine + D-4'-Phosphopantothenate => H+ + Diphosphate + CMP + N-((R)-4-Phosphopantothenoyl)-L-cysteine in the cytoplasm. Phosphopantothenate-cysteine ligase (EC 6.3.2.5), encoded by G_MCH1984877__46__1.
- H+ + N-((R)-4-Phosphopantothenoyl)-L-cysteine => Pantetheine 4'-phosphate + CO2 in the cytoplasm. Phosphopantothenoylcysteine decarboxylase (EC 4.1.1.36), encoded by G_MCH1984877__46__1.
- H+ + Pantetheine 4'-phosphate + ATP => Diphosphate + Dephospho-CoA in the cytoplasm. Pantetheine-phosphate adenylyltransferase (EC 2.7.7.3), encoded by G_MCH1984731__46__1.
- ATP + Dephospho-CoA => H+ + ADP + Coenzyme A in the cytoplasm. Dephospho-CoA kinase (EC 2.7.1.24), encoded by G_MCH1987546__46__1.
- Ammonium + ATP + Deamino-NAD+ => H+ + Nicotinamide adenine dinucleotide + Diphosphate + AMP in the cytoplasm. NAD synthase (nh3) (EC 6.3.5.1, 6.3.1.5), encoded by G_MCH1985655__46__1.
- ATP + Adenosyl cobinamide => H+ + ADP + Adenosyl cobinamide phosphate in the cytoplasm. Adenosyl cobinamide kinase (EC 2.7.1.156), encoded by G_MCH1985902__46__1.
- 1-deoxy-D-xylulose + ATP => H+ + ADP + 1-deoxy-D-xylulose 5-phosphate in the cytoplasm. 1-Deoxy-D-xylulose kinase (EC 2.7.1), encoded by G_MCH1987554__46__1.
- ATP + Thiamin => H+ + ADP + Thiamin monophosphate in the cytoplasm. Thiamine kinase (EC 2.7.1.89), encoded by G_MCH1987510__46__1 or G_MCH1989672__46__1.
- H2O + GTP => H+ + 2-Amino-4-hydroxy-6-(erythro-1,2,3-trihydroxypropyl)dihydropteridine triphosphate + Formate in the cytoplasm. GTP cyclohydrolase I (EC 3.5.4.16), encoded by G_MCH1988073__46__1 or G_MCH1988073__46__1 or G_MCH1989754__46__1.
- H2O + 2-Amino-4-hydroxy-6-(erythro-1,2,3-trihydroxypropyl)dihydropteridine triphosphate => H+ + Dihydroneopterin monophosphate + Diphosphate in the cytoplasm. Dihydroneopterin triphosphate pyrophosphatase (EC 3.6.1.67), encoded by G_MCH1987531__46__1.
- Dihydroneopterin monophosphate + H2O => Phosphate + Dihydroneopterin in the cytoplasm. Dihydroneopterin monophosphate dephosphorylase (EC 3.6.1.-), no gene assigned.
- Dihydroneopterin <=> Dihydromonapterin in the cytoplasm. Dihydroneopterin epimerase, encoded by G_MCH1988741__46__1.
- Dihydroneopterin <=> 6-hydroxymethyl dihydropterin + Glycolaldehyde in the cytoplasm. Dihydroneopterin aldolase reversible (EC 4.1.2.25), encoded by G_MCH1988741__46__1.
- ATP + 6-hydroxymethyl dihydropterin => H+ + 6-hydroxymethyl-dihydropterin pyrophosphate + AMP in the cytoplasm. 6-hydroxymethyl-dihydropterin pyrophosphokinase (EC 2.7.6.3), encoded by G_MCH1989703__46__1.
- H2O + 2-Amino-4-hydroxy-6-(erythro-1,2,3-trihydroxypropyl)dihydropteridine triphosphate => H+ + Inorganic triphosphate + 6-carboxy-5,6,7,8-tetrahydropterin + Acetaldehyde in the cytoplasm. 6-carboxy-5,6,7,8-tetrahydropterin synthase (EC 4.1.2.50), encoded by G_MCH1989631__46__1.
- ATP + GDP => H+ + Guanosine 3',5'-bis(diphosphate) + AMP in the cytoplasm. GDP diphosphokinase (EC 2.7.6.5), encoded by G_MCH1986093__46__1.
- Nicotinamide adenine dinucleotide + D-Erythrose 4-phosphate + H2O <=> 2 H+ + Nicotinamide adenine dinucleotide - reduced + 4-Phospho-D-erythronate in the cytoplasm. Erythrose 4-phosphate dehydrogenase (EC 1.2.1.72), encoded by G_MCH1987699__46__1.
- Nicotinamide adenine dinucleotide + 4-Phospho-D-erythronate <=> H+ + 2-Oxo-3-hydroxy-4-phosphobutanoate + Nicotinamide adenine dinucleotide - reduced in the cytoplasm. Erythronate 4-phosphate (4per) dehydrogenase (EC 1.1.1.290), encoded by G_MCH1985749__46__1 or G_MCH1988743__46__1 or G_MCH1986413__46__1 or G_MCH1986396__46__1 or G_MCH1990428__46__1 or G_MCH1989209__46__1 or G_MCH1986331__46__1 or G_MCH1987449__46__1 or G_MCH1984943__46__1 or G_MCH1985006__46__1.
- H+ + Nicotinamide adenine dinucleotide phosphate - reduced + Flavin adenine dinucleotide oxidized => Flavin adenine dinucleotide reduced + Nicotinamide adenine dinucleotide phosphate in the cytoplasm. FAD reductase (EC 1.5.1.45, 1.5.1.30), encoded by G_MCH1989117__46__1.
- S-Adenosyl-L-methionine + 2-Demethylmenaquinol 8 => H+ + S-Adenosyl-L-homocysteine + Menaquinol 8 in the cytoplasm. S-adenosylmethione:2-demthylmenaquinole methyltransferase (menaquinone 8) (EC 2.1.1.163), encoded by G_MCH1986387__46__1.
- Ammonium + ATP + 7-deaza-7-carboxyguanine => 7-cyano-7-carbaguanine + H+ + ADP + Phosphate + H2O in the cytoplasm. 7-cyano-7-carbaguanine synthase (EC 6.3.4.20), encoded by G_MCH1990524__46__1.
- 7-cyano-7-carbaguanine + 3 H+ + 2 Nicotinamide adenine dinucleotide phosphate - reduced => 7-aminomethyl-7-deazaguanine + 2 Nicotinamide adenine dinucleotide phosphate in the cytoplasm. 7-cyano-7-deazaguanine reductase (EC 1.7.1.13), encoded by G_MCH1987313__46__1.
- 4 H+ + SufBCD with bound [4Fe-4S] cluster => SufBCD scaffold complex + [4Fe-4S] iron-sulfur cluster in the cytoplasm. SUF [4Fe-4S] Transfer, encoded by G_MCH1989199__46__1.
- H+ + Octanoyl-ACP (n-C8:0ACP) => Octanoate (protein bound) + Acyl carrier protein in the cytoplasm. Lipoyl(octanoyl) transferase, encoded by G_MCH1987060__46__1.
- ATP + Lipoate => Diphosphate + Lipoyl-AMP in the cytoplasm. Lipoate-ATP adenylate transferase (EC 6.3.1.20, 2.7.7.63), encoded by G_MCH1987845__46__1.
- L-Tyrosine + S-Adenosyl-L-methionine + Nicotinamide adenine dinucleotide phosphate - reduced => H+ + P-Cresol + L-Methionine + 5'-Deoxyadenosine + Nicotinamide adenine dinucleotide phosphate + Dehydroglycine in the cytoplasm. Tyrosine lyase (EC 4.1.99.19), encoded by G_MCH1986378__46__1.
- ATP + 4-Hydroxy-L-threonine => H+ + ADP + O-Phospho-4-hydroxy-L-threonine in the cytoplasm. 4-Hydroxy-L-threonine kinase (EC 2.7.1), no gene assigned.
- Nicotinamide adenine dinucleotide + 5-amino-1-(5-phospho-D-ribosyl)imidazole + H2O => 3 H+ + 4-Amino-2-methyl-5-phosphomethylpyrimidine + Nicotinamide adenine dinucleotide - reduced + 2 Formate in the cytoplasm. 4-amino-2-methyl-5-phosphomethylpyrimidine synthetase, encoded by G_MCH1990717__46__1.
- 3-Methyl-2-oxobutanoate + 5,10-Methylenetetrahydrofolate + H2O => 5,6,7,8-Tetrahydrofolate + 2-Dehydropantoate in the cytoplasm. 3-methyl-2-oxobutanoate hydroxymethyltransferase (EC 2.1.2.11), encoded by G_MCH1987178__46__1.
- H+ + 2-Dehydropantoate + Nicotinamide adenine dinucleotide phosphate - reduced => Nicotinamide adenine dinucleotide phosphate + (R)-Pantoate in the cytoplasm. 2-dehydropantoate 2-reductase (EC 1.1.1.169), encoded by G_MCH1990798__46__1.
- H2O + Reduced glutathione => Cys Gly + L-Glutamate in the periplasm. Glutathione hydralase (periplasmic) (EC 3.4.19.13), encoded by G_MCH1989687__46__1.
- Chorismate => 4-Hydroxybenzoate + Pyruvate in the cytoplasm. Chorismate pyruvate lyase (EC 4.1.3.40), encoded by G_MCH1985684__46__1.
- H2O + GTP => Cyclic pyranopterin monophosphate + Diphosphate in the cytoplasm. Cyclic pyranopterin monophosphate synthase (EC 4.1.99.18), encoded by G_MCH1986679__46__1 and G_MCH1990462__46__1.
- S-Adenosyl-L-methionine + Malonyl CoA => Malonyl-CoA methyl ester + S-Adenosyl-L-homocysteine in the cytoplasm. Malonyl-CoA methyltransferase, encoded by G_MCH1987308__46__1.
- H+ + Malonyl-CoA methyl ester + Malonyl-[acyl-carrier protein] => 3-Oxo-glutaryl-[acyl-carrier protein] methyl ester + Coenzyme A + CO2 in the cytoplasm. 3-Oxo-glutaryl-[ACP] methyl ester synthase, encoded by G_MCH1990241__46__1.
- H+ + 3-Oxo-glutaryl-[acyl-carrier protein] methyl ester + Nicotinamide adenine dinucleotide phosphate - reduced => 3-Hydroxyglutaryl-[acyl-carrier protein] methyl ester + Nicotinamide adenine dinucleotide phosphate in the cytoplasm. 3-Oxo-glutaryl-[ACP] methyl ester reductase, encoded by G_MCH1990243__46__1.
- 3-Hydroxyglutaryl-[acyl-carrier protein] methyl ester => Enoylglutaryl-[acyl-carrier protein] methyl ester + H2O in the cytoplasm. 3-Oxo-glutaryl-[ACP] methyl ester dehydratase (EC 4.2.1.59), encoded by G_MCH1988302__46__1 or G_MCH1987880__46__1.
- H+ + Enoylglutaryl-[acyl-carrier protein] methyl ester + Nicotinamide adenine dinucleotide phosphate - reduced => Glutaryl-[acyl-carrier protein] methyl ester + Nicotinamide adenine dinucleotide phosphate in the cytoplasm. Enoylglutaryl-[ACP] methyl ester reductase (EC 1.3.1.10), encoded by G_MCH1987695__46__1.
- H+ + Glutaryl-[acyl-carrier protein] methyl ester + Malonyl-[acyl-carrier protein] => 3-Oxo-pimeloyl-[acyl-carrier protein] methyl ester + CO2 + Acyl carrier protein in the cytoplasm. 3-Oxo-pimeloyl-[ACP] methyl ester synthase, encoded by G_MCH1990245__46__1.
- H+ + 3-Oxo-pimeloyl-[acyl-carrier protein] methyl ester + Nicotinamide adenine dinucleotide phosphate - reduced => 3-Hydroxypimeloyl-[acyl-carrier protein] methyl ester + Nicotinamide adenine dinucleotide phosphate in the cytoplasm. 3-Oxo-pimeloyl-[ACP] methyl ester reductase, encoded by G_MCH1990243__46__1.
- 3-Hydroxypimeloyl-[acyl-carrier protein] methyl ester => Enoylpimeloyl-[acyl-carrier protein] methyl ester + H2O in the cytoplasm. 3-Oxo-pimeloyl-[ACP] methyl ester dehydratase (EC 4.2.1.59), encoded by G_MCH1988302__46__1 or G_MCH1987880__46__1.
- H+ + Enoylpimeloyl-[acyl-carrier protein] methyl ester + Nicotinamide adenine dinucleotide phosphate - reduced => Pimeloyl-[acyl-carrier protein] methyl ester + Nicotinamide adenine dinucleotide phosphate in the cytoplasm. Enoylpimeloyl-[ACP] methyl ester reductase (EC 1.3.1.10), encoded by G_MCH1987695__46__1.
- Pimeloyl-[acyl-carrier protein] methyl ester + H2O => Pimeloyl-[acyl-carrier protein] + Methanol in the cytoplasm. Pimeloyl-[ACP] methyl ester esterase (EC 3.1.1.85), encoded by G_MCH1987307__46__1.
- H+ + Nicotinamide adenine dinucleotide - reduced + D-biotin d-sulfoxide => Nicotinamide adenine dinucleotide + H2O + Biotin in the cytoplasm. Biotin sulfoxide reductase, encoded by G_MCH1990835__46__1.
- H+ + Nicotinamide adenine dinucleotide phosphate - reduced + D-biotin d-sulfoxide => Nicotinamide adenine dinucleotide phosphate + H2O + Biotin in the cytoplasm. Biotin sulfoxide reductase (EC 1.-.-.-), encoded by G_MCH1988179__46__1.
- Nicotinamide adenine dinucleotide + H2O => H+ + ADPribose + Nicotinamide in the cytoplasm. NAD nucleosidase (EC 3.5.1.-, 3.2.2.5, 3.2.2.6), encoded by G_MCH1986365__46__1.
- Nicotinamide + H2O => Ammonium + Nicotinate in the cytoplasm. Nicotinamidase (EC 3.5.1.19), encoded by G_MCH1985909__46__1.
- ATP + H2O + 5-Phospho-alpha-D-ribose 1-diphosphate + Nicotinate => ADP + Phosphate + Diphosphate + Nicotinate D-ribonucleotide in the cytoplasm. Nicotinic acid mononucleotide pyrophosphorylase (EC 6.3.4.21), encoded by G_MCH1986139__46__1.
- 2-succinyl-5-enolpyruvyl-6-hydroxy-3-cyclohexene-1-carboxylate => 2-Succinyl-6-hydroxy-2,4-cyclohexadiene-1-carboxylate + Pyruvate in the cytoplasm. 2-succinyl-6-hydroxy-2,4-cyclohexadiene 1-carboxylate synthase (EC 4.2.99.20), encoded by G_MCH1990293__46__1.
- 2-Succinyl-6-hydroxy-2,4-cyclohexadiene-1-carboxylate => O-Succinylbenzoate + H2O in the cytoplasm. O-succinylbenzoate-CoA synthase (EC 4.2.1.113), encoded by G_MCH1986708__46__1.
- L-Aspartate + O2 => H+ + Hydrogen peroxide + Iminoaspartate in the cytoplasm. L-aspartate oxidase (EC 1.4.3.16), encoded by G_MCH1987171__46__1 or G_MCH1987171__46__1.
- Dihydroxyacetone phosphate + Iminoaspartate => Quinolinate + Phosphate + 2 H2O in the cytoplasm. Quinolinate synthase (EC 2.5.1.72), encoded by G_MCH1987172__46__1.
- 2 H+ + Quinolinate + 5-Phospho-alpha-D-ribose 1-diphosphate => Diphosphate + Nicotinate D-ribonucleotide + CO2 in the cytoplasm. Nicotinate-nucleotide diphosphorylase (carboxylating) (EC 2.4.2.19), encoded by G_MCH1986598__46__1.
- L-Aspartate + Fumarate => H+ + Iminoaspartate + Succinate in the cytoplasm. L-aspartate oxidase (EC 1.5.99), encoded by G_MCH1987171__46__1 or G_MCH1987171__46__1.
- L-Aspartate + Ubiquinone-8 => H+ + Ubiquinol-8 + Iminoaspartate in the cytoplasm. L-aspartate oxidase, encoded by G_MCH1987171__46__1 or G_MCH1987171__46__1.
- H+ + L-Serine + ATP <=> Diphosphate + L-seryl-AMP in the cytoplasm. (L-seryl)adenylate synthase, encoded by G_MCH1985178__46__1.
- ATP + 4-Methyl-5-(2-hydroxyethyl)-thiazole => H+ + ADP + 4-Methyl-5-(2-phosphoethyl)-thiazole in the cytoplasm. Hydroxyethylthiazole kinase (EC 2.7.1.50), encoded by G_MCH1989869__46__1.
- H+ + O-Succinylbenzoyl-CoA => H2O + 1,4-dihydroxy-2-napthoyl-CoA in the cytoplasm. 1,4-dihydroxy-2-napthoyl-CoA synthase, encoded by G_MCH1989227__46__1.
- H2O + 1,4-dihydroxy-2-napthoyl-CoA => H+ + 1,4-Dihydroxy-2-naphthoate + Coenzyme A in the cytoplasm. 1,4-dihydroxy-2-napthoyl-CoA thioesterase, encoded by G_MCH1990421__46__1.
- Nicotinamide adenine dinucleotide phosphate + H2O => Nicotinamide adenine dinucleotide + Phosphate in the cytoplasm. NADP phosphatase (EC 3.1.3.2, 3.1.3.-, 3.1.3.1), encoded by G_MCH1986991__46__1.

Subsystem: Cofactor and Prosthetic Group Biosynthesis